One subsystem of Path2Models BMID000000140238, a genome-scale metabolic model of Edwardsiella ictaluri (strain 93-146): 27 reactions and 67 genes.
The model assigns no subsystems; reactions are grouped by the KEGG pathway of their KEGG reaction, so a group may be only a fragment of its pathway. Arrows are two-way because the pipeline did not curate directions.

reaction | equation | compartment | EC | gene rule | PMID
Succinate:CoA ligase (ADP-forming) | ADP + phosphate + succinyl-CoA(5-) <-> CoA + succinate(2-) + ATP | intracellular | 6.2.1.4, 6.2.1.5 | NT01EI_2865 or NT01EI_2866 | -
Succinate:(acceptor) oxidoreductase | H(+) + succinate(2-) + FAD <-> H(+) + FADH2 + fumarate(2-) | intracellular | 1.3.5.1, 1.3.99.1 | NT01EI_0389 or NT01EI_0390 or NT01EI_0391 or NT01EI_0392 or NT01EI_2869 or NT01EI_2870 or NT01EI_2871 or NT01EI_2872 | -
(S)-malate hydro-lyase (fumarate-forming) | H2O + fumarate(2-) <-> (S)-malate | intracellular | 4.2.1.2 | NT01EI_2078 or NT01EI_2386 or MetaCyc_GCMY_2057_MONOMER | -
(S)-malate:NAD+ oxidoreductase | H(+) + NADH(2-) + oxaloacetate <-> NAD(+) + (S)-malate | intracellular | 1.1.1.299, 1.1.1.37, 1.1.1.38 | NT01EI_0446 | -
succinyl-CoA:malate CoA-transferase | succinyl-CoA(5-) + (S)-malate <-> (S)-malyl-CoA + succinate(2-) | intracellular | 2.8.3.- | NT01EI_2865 or NT01EI_2866 | -
(3S)-3-carboxy-3-hydroxypropanoyl-CoA glyoxylate-lyase (acetyl-CoA-forming) | acetyl-CoA(4-) + glyoxylate <-> (S)-malyl-CoA | intracellular | 4.1.3.24 | MetaCyc_GCMY_231_MONOMER | -
5-methyltetrahydrofolate:NAD+ oxidoreductase | H(+) + NADH(2-) + (6R)-5,10-methylenetetrahydrofolate <-> 5-methyltetrahydrofolate(2-) + NAD(+) | intracellular | 1.5.1.20 | NT01EI_3851 or MetaCyc_GCMY_3827_MONOMER | -
isocitrate hydro-lyase (cis-aconitate-forming) | H2O + cis-aconitate(3-) <-> isocitrate(3-) | intracellular | 4.2.1.3 | NT01EI_0763 | -
Isocitrate:NADP+ oxidoreductase (decarboxylating) | CO(2) + 2-oxoglutarate + NADPH <-> NADP(+) + isocitrate(3-) | intracellular | 1.1.1.42 | NT01EI_2315 | -
3-hydroxypropionate:NADP+ oxidoreductase | H(+) + 3-oxopropanoate + NADPH <-> NADP(+) + 3-hydroxypropanoate | intracellular | 1.1.1.-, 1.1.1.298 | NT01EI_1984 | -
3-oxopropanoate:NADP+ oxidoreductase (CoA-malonylating) | H(+) + malonyl-CoA(5-) + NADPH <-> CoA + 3-oxopropanoate + NADP(+) | intracellular | 1.2.1.-, 1.2.1.18, 1.2.1.75 | NT01EI_2137 | -
5,10-methylenetetrahydrofolate:NADP+ oxidoreductase | (6R)-5,10-methylenetetrahydrofolate + NADP(+) <-> (6R)-5,10-methenyltetrahydrofolate + NADPH | intracellular | 1.5.1.5 | NT01EI_3003 or MetaCyc_GCMY_2063_MONOMER | -
5,10-Methenyltetrahydrofolate 5-hydrolase (decyclizing) | H2O + (6R)-5,10-methenyltetrahydrofolate <-> H(+) + 10-formyltetrahydrofolate(2-) | intracellular | 3.5.4.9, 6.3.4.3 | NT01EI_3003 or MetaCyc_GCMY_2979_MONOMER or MetaCyc_GCMY_2063_MONOMER | -
Formate:tetrahydrofolate ligase (ADP-forming) | ATP + formate + (6S)-5,6,7,8-tetrahydrofolate <-> 10-formyltetrahydrofolate(2-) + ADP + phosphate | intracellular | 3.5.4.9, 6.3.4.3 | NT01EI_2084 or NT01EI_0186 or NT01EI_1190 or NT01EI_1862 or MetaCyc_GCMY_2063_MONOMER | -
formate:NADP+ oxidoreductase | formate + NADP(+) <-> CO(2) + NADPH | intracellular | 1.2.1.2, 1.2.1.43 | NT01EI_3278 or NT01EI_3713 or NT01EI_3714 or NT01EI_3715 or NT01EI_3716 or MetaCyc_GCMY_3251_MONOMER or MetaCyc_GCMY_3688_MONOMER or MetaCyc_GCMY_3689_MONOMER | -
phosphate:oxaloacetate carboxy-lyase (adding phosphate;phosphoenolpyruvate-forming) | H(+) + oxaloacetate + phosphate <-> CO(2) + H2O + phosphoenolpyruvate | intracellular | 4.1.1.31 | NT01EI_3850 or NT01EI_3643 | -
pyruvate:ferredoxin 2-oxidoreductase (CoA-acetylating) | H(+) + CO(2) + reduced ferredoxin + acetyl-CoA(4-) <-> CoA + oxidized ferredoxin + pyruvate | intracellular | 1.2.7.-, 1.2.7.1 | NT01EI_0758 or NT01EI_0759 or NT01EI_0760 or NT01EI_2463 or NT01EI_3843 or NT01EI_1930 | -
2-oxoglutarate:ferredoxin oxidoreductase (decarboxylating) | 2 H(+) + CO(2) + 2 reduced ferredoxin + succinyl-CoA(5-) <-> CoA + 2 oxidized ferredoxin + 2-oxoglutarate | intracellular | 1.2.7.3 | NT01EI_0760 or NT01EI_2867 or NT01EI_2868 or NT01EI_3843 | -
ATP:pyruvate,water phosphotransferase | H2O + pyruvate + ATP <-> 2 H(+) + AMP + phosphoenolpyruvate + phosphate | intracellular | 2.7.9.2 | NT01EI_1916 or NT01EI_1605 or NT01EI_1846 or MetaCyc_GCMY_1895_MONOMER | -
Pyruvate:carbon-dioxide ligase (ADP-forming) | pyruvate + ATP + bicarbonate <-> H(+) + oxaloacetate + ADP + phosphate | intracellular | 6.4.1.1 | MetaCyc_GCMY_3472_MONOMER | -
acetyl-CoA:oxaloacetate C-acetyltransferase [(pro-S)-carboxymethyl-forming, ADP-phosphorylating] | CoA + citrate + ATP <-> acetyl-CoA(4-) + oxaloacetate + ADP + phosphate | intracellular | 2.3.3.8, 4.1.3.6 | NT01EI_2875 or NT01EI_0230 or NT01EI_0232 or NT01EI_0233 | -
Acetate:CoA ligase (AMP-forming) | diphosphate(3-) + AMP + acetyl-CoA(4-) <-> CoA + acetate + ATP | intracellular | 6.2.1.1 | NT01EI_0193 or MetaCyc_GCMY_192_MONOMER | -
ATP:acetate phosphotransferase | acetyl phosphate(2-) + ADP <-> acetate + ATP | intracellular | 2.7.2.1, 2.7.2.15 | NT01EI_2694 or MetaCyc_GCMY_2670_MONOMER | -
Acetyl-CoA:acetyl-CoA C-acetyltransferase | CoA + acetoacetyl-CoA(4-) <-> 2 acetyl-CoA(4-) | intracellular | 2.3.1.16, 2.3.1.9 | NT01EI_2209 | -
acetyl-CoA:phosphate acetyltransferase | CoA + acetyl phosphate(2-) <-> acetyl-CoA(4-) + phosphate | intracellular | 2.3.1.8 | NT01EI_2695 or MetaCyc_GCMY_2671_MONOMER | -
Acetyl-CoA:carbon-dioxide ligase (ADP-forming) | H(+) + malonyl-CoA(5-) + ADP + phosphate <-> acetyl-CoA(4-) + ATP + bicarbonate | intracellular | 6.4.1.2 | NT01EI_0855 or NT01EI_2718 or NT01EI_3500 or NT01EI_3501 | -
citrate hydro-lyase (cis-aconitate-forming) | H2O + cis-aconitate(3-) <-> citrate | intracellular | 4.2.1.3, 4.2.1.4 | NT01EI_0763 or MetaCyc_GCMY_757_MONOMER | -

Subsystem: Carbon fixation pathways in prokaryotes